2702.92 (emmamglass/Gardnerella_Pangenome): Cysteine and methionine metabolism
Organism: Gardnerella vaginalis
15 reactions and 18 genes.
The model file names no subsystems; reactions are grouped by the subsystem or pathway that their identifiers have in BiGG, VMH, KEGG or MetaCyc, so a group may be only a fragment of its pathway.
Identifiers like gvh:HMPREF9231_0845 are KEGG genes, often of other species, which seem to stand in for this genome's matching genes.

- 3-Mercaptolactate + NAD ⇌ Mercaptopyruvate + NADH + H+ in the cytosol. 3-Mercaptolactate:NAD+ oxidoreductase (EC 1.1.1.27), encoded by gvh:HMPREF9231_0845 or gvg:HMPREF0421_20527.
- L-Glutamate + Mercaptopyruvate ⇌ 2-Oxoglutarate + L-Cysteine in the cytosol. CGT (EC 2.6.1.1, 2.6.1.3), encoded by gvg:HMPREF0421_20325.
- L-Cysteate + 2-Oxoglutarate ⇌ 3-Sulfopyruvate + L-Glutamate in the cytosol. L-Cysteate:2-oxoglutarate aminotransferase (EC 2.6.1.1), encoded by gvg:HMPREF0421_20325.
- 3-Sulfinoalanine + 2-Oxoglutarate ⇌ 3-Sulfinopyruvate + L-Glutamate in the cytosol. 3-Sulfino-L-Alanine:2-Oxoglutarate Aminotransferase (EC 2.6.1.1), encoded by gvg:HMPREF0421_20325.
- L-Serine ⇌ Dehydroalanine + H2O in the cytosol. L-Serine hydro-lyase (deaminating) (EC 4.3.1.17), encoded by gvg:HMPREF0421_20456.
- H2O + 5-Methylthioadenosine ⇌ 5-Methylthio-D-ribose + Adenine in the cytosol. 5'-methylthioadenosine nucleosidase (EC 3.2.2.16, 3.2.2.9), encoded by gvg:HMPREF0421_20349 or gvh:HMPREF9231_1176.
- H2O + S-Adenosyl-homocysteine ⇌ S-Ribosylhomocysteine + Adenine in the cytosol. S-Adenosyl-L-homocysteine homocysteinylribohydrolase (EC 3.2.2.9), encoded by gvg:HMPREF0421_20349 or gvh:HMPREF9231_1176.
- S-Ribosylhomocysteine → N-(3-Oxododecanoyl)homoserine lactone + Homocysteine in the cytosol. S-(5-deoxy-D-ribos-5-yl)-L-homocysteine homocysteine-lyase[(4S)-4,5-dihydroxypentan-2,3-dione-forming] (EC 4.4.1.21), encoded by gvg:HMPREF0421_20913.
- H2O + S-Adenosyl-homocysteine ⇌ Homocysteine + Adenosine in the cytosol. ADENOSYLHOMOCYSTEINASE-RXN (EC 3.3.1.1), encoded by gvg:HMPREF0421_20382.
- 5-Methyltetrahydrofolate + Homocysteine ⇌ L-Methionine + Tetrahydrofolate in the cytosol. 5-Methyltetrahydrofolate:L-homocysteine S-methyltransferase (EC 2.1.1.13), encoded by daa:AKL17_2636.
- L-Methionine + H2O + ATP → Phosphate + PPi + S-Adenosyl-L-methionine + H+ in the cytosol. Methionine Adenosyltransferase (EC 2.5.1.6), encoded by geq:CG018_04705 or gvh:HMPREF9231_0802.
- DNA cytosine + S-Adenosyl-L-methionine ⇌ DNA 5-methylcytosine + S-Adenosyl-homocysteine + H+ in the cytosol. DNA (cytosine-5-)-methyltransferase (EC 2.1.1.37), encoded by ank:AnaeK_3948 or scg:SCI_1243.
- Homocysteine + 5-Methyltetrahydropteroyltri-L-glutamate → L-Methionine + Tetrahydropteroyltri-L-glutamate in the cytosol. 5-Methyltetrahydropteroyltriglutamate---Homocysteine S-Methyltransferase (EC 2.1.1.14), encoded by gvh:HMPREF9231_0819.
- Acetyl-CoA + L-Serine ⇌ CoA + O-Acetyl-L-serine in the cytosol. Serine Acetyltransferase (EC 2.3.1.30), encoded by mpl:Mpal_1220 or gvh:HMPREF9231_0552.
- H2S + O-Acetyl-L-serine → Acetate + L-Cysteine in the cytosol. Cysteine Synthase (EC 2.5.1.47, 2.5.1.65), encoded by pfla:Pflav_073950 or gvh:HMPREF9231_0553.

Genes: pfla:Pflav_073950, gvh:HMPREF9231_0553, gvh:HMPREF9231_0845, gvg:HMPREF0421_20527, geq:CG018_04705, gvh:HMPREF9231_0802, gvg:HMPREF0421_20456, gvg:HMPREF0421_20913, ank:AnaeK_3948, scg:SCI_1243, gvg:HMPREF0421_20382, gvg:HMPREF0421_20349, gvh:HMPREF9231_1176, daa:AKL17_2636, mpl:Mpal_1220, gvh:HMPREF9231_0552, gvg:HMPREF0421_20325, gvh:HMPREF9231_0819